One subsystem of Path2Models BMID000000141069, a genome-scale metabolic model of Salmonella enterica subsp. arizonae serovar 62:z4,z23:- str. RSK2980: 5 reactions and 5 genes.
The model assigns no subsystems; reactions are grouped by the KEGG pathway of their KEGG reaction, so a group may be only a fragment of its pathway. Arrows are two-way because the pipeline did not curate directions.

- H2O + crotonoyl-CoA(4-) <=> (S)-3-hydroxybutanoyl-CoA(4-) in the intracellular. (S)-3-Hydroxybutanoyl-CoA hydro-lyase (EC 4.2.1.-, 4.2.1.116, 4.2.1.17, 4.2.1.55), encoded by SARI_00511 or SARI_03676.
- H2O + 4-nitrophenyl phosphate <=> H(+) + 4-nitrophenolate + phosphate in the intracellular. 4-Nitrophenyl phosphate phosphohydrolase (EC 3.1.3.1, 3.1.3.2, 3.1.3.41), encoded by SARI_03429.
- H2O + Benzoyl phosphate <=> 2 H(+) + benzoate + phosphate in the intracellular. Benzoyl phosphate phosphohydrolase (EC 3.6.1.7), encoded by SARI_01929.
- diphosphate(3-) + AMP + benzoyl-CoA <=> CoA + benzoate + ATP in the intracellular. benzoate:CoA ligase (AMP-forming) (EC 6.2.1.25), no gene assigned.
- H2O + 4-sulfomuconolactone <=> H(+) + maleylacetate + HSO(3)(-) in the intracellular. R05420 (EC 3.1.1.-, 3.1.1.92), encoded by SARI_02444.

Genes: SARI_00511, SARI_03676, SARI_03429, SARI_01929, SARI_02444

Subsystem: Aminobenzoate degradation